One subsystem of KB18 (AGStecher/OMM12-Resource), a genome-scale metabolic model of Acutalibacter muris: 9 reactions and 5 genes.

1. D-Glycerate:NAD+ 2-oxidoreductase, EC 1.1.1.29
   NAD + Glycerate <-> H+ + NADH + Hydroxypyruvate  (cytosol)
   Genes: QQR29900_1 or QQR29921_1

2. D-Glycerate:NADP+ 2-oxidoreductase, EC 1.1.1.81
   NADP + Glycerate <-> H+ + NADPH + Hydroxypyruvate  (cytosol)
   Genes: QQR29900_1

3. 2,3-bisphospho-D-glycerate 2-phosphohydrolase, EC 5.4.2.11, 3.1.3.13
   H2O + DPG -> 2 H+ + Phosphate + 3-Phosphoglycerate  (cytosol)

4. 2-Phospho-D-glycerate 2,3-phosphomutase, EC 5.4.2.12
   2-Phospho-D-glycerate <-> 3-Phosphoglycerate  (cytosol)
   Genes: QQR29236_1

5. 3-Phospho-D-erythronate hydro-lyase, EC 4.2.1.11
   3-Phospho-D-erythronate <-> H2O + Phosphoenol-4-deoxy-3-tetrulosonate  (cytosol)
   Genes: QQR29671_1

6. ATP:(R)-glycerate 2-phosphotransferase, EC 2.7.1.165
   ATP + Glycerate -> H+ + ADP + 2-Phospho-D-glycerate  (cytosol)
   Genes: QQR29900_1

7. 2-phospho-D-glycerate hydro-lyase (phosphoenolpyruvate-forming), EC 4.2.1.11
   2-Phospho-D-glycerate <-> H2O + Phosphoenolpyruvate  (cytosol)
   Genes: QQR29671_1

8. 5,10-Methylenetetrahydrofolate:glycine hydroxymethyltransferase, EC 2.1.2.1
   H2O + Glycine + 5-10-Methylenetetrahydrofolate <-> L-Serine + Tetrahydrofolate  (cytosol)
   Genes: QQR29300_1

9. 5,10-methylenetetrahydromethanopterin:glycine hydroxymethyltransferase, EC 2.1.2.1
   L-Serine + H4MPT -> H2O + Glycine + 5,10-Methylenetetrahydromethanopterin  (cytosol)
   Genes: QQR29300_1 Closed in the default model.

Subsystem: formaldehyde assimilation I (serine pathway)